One subsystem of RA10 (SystemsBioinformatics/pub-data), a genome-scale metabolic model of Pseudomonas putida KT2440: 18 reactions and 19 genes.

1. phenylalaninemdashtRNA ligase, EC 6.1.1.20
   ATP + L-phenylalanine + PHE-tRNAs → AMP + Charged-PHE-tRNAs + diphosphate  (system)
   Genes: PP_2469 or PP_2470

2. aspartatemdashtRNA ligase;aspartyl-tRNAAsp synthetase;aspartyl-tRNA synthetase, EC 6.1.1.12
   ASP-tRNAs + ATP + L-aspartate → AMP + Charged-ASP-tRNAs + diphosphate  (system)
   Genes: PP_1213

3. lysinemdashtRNA ligase, EC 6.1.1.6
   ATP + L-lysine + LYS-tRNAs → AMP + Charged-LYS-tRNAs + diphosphate  (system)
   Genes: PP_1496

4. leucinemdashtRNA ligase, EC 6.1.1.4
   ATP + L-leucine + LEU-tRNAs → AMP + Charged-LEU-tRNAs + diphosphate  (system)
   Genes: PP_4794

5. histidinemdashtRNA ligase, EC 6.1.1.21
   ATP + L-histidine + HIS-tRNAs → AMP + Charged-HIS-tRNAs + diphosphate  (system)
   Genes: PP_0854

6. isoleucinemdashtRNA ligase, EC 6.1.1.5
   ATP + L-isoleucine + ILE-tRNAs → AMP + Charged-ILE-tRNAs + diphosphate  (system)
   Genes: PP_0603

7. glycinemdashtRNA ligase, EC 6.1.1.14
   ATP + glycine + GLY-tRNAs → AMP + Charged-GLY-tRNAs + diphosphate  (system)
   Genes: PP_0060 or PP_0061

8. glutamyl-tRNAGlu synthetase;glutamatemdashtRNA ligase, EC 6.1.1.17
   ATP + L-glutamate + GLT-tRNAs → AMP + Charged-GLT-tRNAs + diphosphate  (system)
   Genes: PP_1977

9. alaninemdashtRNA ligase, EC 6.1.1.7
   ALA-tRNAs + ATP + L-alanine → AMP + Charged-ALA-tRNAs + diphosphate  (system)
   Genes: PP_4474

10. threoninemdashtRNA ligase, EC 6.1.1.3
   ATP + L-threonine + THR-tRNAs → AMP + Charged-THR-tRNAs + diphosphate  (system)
   Genes: PP_2465

11. methioninemdashtRNA ligase, EC 6.1.1.10
   ATP + ALA-tRNAs + L-methionine → AMP + Charged-MET-tRNAs + diphosphate  (system)
   Genes: PP_1097

12. glutaminyl-tRNA synthetase;glutaminemdashtRNA ligase, EC 6.1.1.18
   ATP + L-glutamine + GLN-tRNAs → AMP + Charged-GLN-tRNAs + diphosphate  (system)
   Genes: PP_2904

13. prolinemdashtRNA ligase, EC 6.1.1.15
   ATP + L-proline + PRO-tRNAs → AMP + Charged-PRO-tRNAs + diphosphate  (system)
   Genes: PP_1205

14. argininemdashtRNA ligase, EC 6.1.1.19
   L-arginine + ARG-tRNAs + ATP → AMP + Charged-ARG-tRNAs + diphosphate  (system)
   Genes: PP_5089

15. valinemdashtRNA ligase, EC 6.1.1.9
   ATP + L-valine + VAL-tRNAs → AMP + Charged-VAL-tRNAs + diphosphate  (system)
   Genes: PP_0977

16. methioninemdashtRNA ligase, EC 6.1.1.10
   ATP + ALA-tRNAs + L-methionine → AMP + L-methionyl-tRNA(fMet) + diphosphate  (system)
   Genes: PP_1097

17. L-serine:tRNASer ligase (AMP-forming);seryl-tRNAser synthetase, EC 6.1.1.11
   ATP + L-serine + SER-tRNAs → AMP + Charged-SER-tRNAs + diphosphate  (system)
   Genes: PP_4000

18. cysteinemdashtRNA ligase, EC 6.1.1.16
   ATP + L-cysteine + CYS-tRNAs → AMP + Charged-CYS-tRNAs + diphosphate  (system)
   Genes: PP_2905

Genes: PP_2469, PP_2470, PP_1213, PP_1496, PP_4794, PP_0854, PP_0603, PP_0060, PP_0061, PP_1977, PP_4474, PP_2465, PP_1097, PP_2904, PP_1205, PP_5089, PP_0977, PP_4000, PP_2905

Subsystem: tRNA charging